# Metabolic pathways - Vibrio vulnificus YJ016 (part 3 of 9)
KEGG pathway vvy01100
Organism: Vibrio vulnificus YJ016 (Prokaryotes > Bacteria > other Gammaproteobacteria > Vibrio)
Genes are placed on KEGG's reference pathway by orthology. The organism may not use every step.

Ubiquinone biosynthesis, prokaryotes, chorismate (+ polyprenyl-PP) => ubiquinol (module M00117, complete in this genome):
Step 8: 5-Methoxy-2-methyl-3-(all-trans-polyprenyl)benzene-1,4-diol <=> 3-Demethylubiquinol. 5-Methoxy-2-methyl-3-(all-trans-polyprenyl)benzene-1,4-diol + Reduced acceptor + Oxygen <=> 3-Demethylubiquinol + Acceptor + H2O (R12067, EC 1.14.99.60). Catalysed by 3-demethoxyubiquinol 3-hydroxylase: VV0918.
Step 9: 3-Demethylubiquinol <=> Ubiquinol. S-Adenosyl-L-methionine + 3-Demethylubiquinol <=> S-Adenosyl-L-homocysteine + Ubiquinol (R12657, EC 2.1.1.64). Catalysed by 2-polyprenyl-6-hydroxyphenyl methylase / 3-demethylubiquinone-9 3-methyltransferase: VV1246.

Thiamine biosynthesis, prokaryotes, AIR (+ DXP/tyrosine) => TMP/TPP (module M00127, complete in this genome):
Step 1: Sulfur-carrier protein <=> Adenylyl-[sulfur-carrier protein]. Sulfur-carrier protein + ATP <=> Adenylyl-[sulfur-carrier protein] + Diphosphate (R07459, EC 2.7.7.73). Catalysed by sulfur carrier protein ThiS adenylyltransferase: VV3205.
Step 2: Adenylyl-[sulfur-carrier protein] <=> Thiocarboxy-[sulfur-carrier protein]. [Enzyme]-S-sulfanylcysteine + Adenylyl-[sulfur-carrier protein] + Reduced acceptor <=> AMP + Thiocarboxy-[sulfur-carrier protein] + [Enzyme]-cysteine + Acceptor (R07461, EC 2.8.1.4). Catalysed by tRNA uracil 4-sulfurtransferase: VV0873.
Step 3: New starting compound: L-Tyrosine <=> Iminoglycine. L-Tyrosine + S-Adenosyl-L-methionine + Reduced acceptor <=> Iminoglycine + 4-Cresol + 5'-Deoxyadenosine + L-Methionine + Acceptor (R10246, EC 4.1.99.19). Catalysed by 2-iminoacetate synthase: VV3202.
Step 4: 1-Deoxy-D-xylulose 5-phosphate + Iminoglycine + Thiocarboxy-[sulfur-carrier protein] <=> 2-[(2R,5Z)-2-Carboxy-4-methylthiazol-5(2H)-ylidene]ethyl phosphate. 1-Deoxy-D-xylulose 5-phosphate + Iminoglycine + Thiocarboxy-[sulfur-carrier protein] <=> 2-[(2R,5Z)-2-Carboxy-4-methylthiazol-5(2H)-ylidene]ethyl phosphate + Sulfur-carrier protein + 2 H2O (R10247, EC 2.8.1.10). Catalysed by thiazole synthase: VV3203.
Step 5: 2-[(2R,5Z)-2-Carboxy-4-methylthiazol-5(2H)-ylidene]ethyl phosphate <=> 2-(2-Carboxy-4-methylthiazol-5-yl)ethyl phosphate. Reaction R09977. No gene is listed for this step.
Step 6: New starting compound: Aminoimidazole ribotide <=> 4-Amino-2-methyl-5-(phosphooxymethyl)pyrimidine. Aminoimidazole ribotide + S-Adenosyl-L-methionine <=> 4-Amino-2-methyl-5-(phosphooxymethyl)pyrimidine + 5'-Deoxyadenosine + L-Methionine + Formate + CO (R03472, EC 4.1.99.17). Catalysed by phosphomethylpyrimidine synthase: VV3207.
Step 7: 4-Amino-2-methyl-5-(phosphooxymethyl)pyrimidine <=> 4-Amino-5-hydroxymethyl-2-methylpyrimidine diphosphate. ATP + 4-Amino-2-methyl-5-(phosphooxymethyl)pyrimidine <=> ADP + 4-Amino-5-hydroxymethyl-2-methylpyrimidine diphosphate (R04509, EC 2.7.4.7). Catalysed by hydroxymethylpyrimidine/phosphomethylpyrimidine kinase: VVA0267.
Step 8: 4-Amino-5-hydroxymethyl-2-methylpyrimidine diphosphate + 2-(2-Carboxy-4-methylthiazol-5-yl)ethyl phosphate <=> Thiamin monophosphate. 4-Amino-5-hydroxymethyl-2-methylpyrimidine diphosphate + 2-(2-Carboxy-4-methylthiazol-5-yl)ethyl phosphate <=> Thiamin monophosphate + Diphosphate + CO2 (R10712, EC 2.5.1.3). Catalysed by thiamine-phosphate pyrophosphorylase: VV3206.
Step 9: Thiamin monophosphate <=> Thiamin diphosphate. ATP + Thiamin monophosphate <=> ADP + Thiamin diphosphate (R00617, EC 2.7.4.16). Catalysed by thiamine-monophosphate kinase: VV0866.

Deoxyribonucleotide biosynthesis, ADP/GDP/CDP/UDP => dATP/dGTP/dCTP/dUTP (module M00053, complete in this genome):
Step 1: ADP <=> dADP. dADP + Thioredoxin disulfide + H2O <=> Thioredoxin + ADP (R02017, EC 1.17.4.1). Catalysed by ribonucleoside-diphosphate reductase alpha chain: VV1244; ribonucleoside-diphosphate reductase beta chain: VV1243.
Step 2: dADP <=> dATP. ATP + dADP <=> ADP + dATP (R01137, EC 2.7.4.6). Catalysed by nucleoside-diphosphate kinase: VV0763.
Step 3: New starting compound: GDP <=> dGDP. dGDP + Thioredoxin disulfide + H2O <=> GDP + Thioredoxin (R02019, EC 1.17.4.1). Catalysed by ribonucleoside-diphosphate reductase alpha chain: VV1244; ribonucleoside-diphosphate reductase beta chain: VV1243.
Step 4: dGDP <=> dGTP. ATP + dGDP <=> ADP + dGTP (R01857, EC 2.7.4.6). Catalysed by nucleoside-diphosphate kinase: VV0763.
Step 5: New starting compound: CDP <=> dCDP. dCDP + Thioredoxin disulfide + H2O <=> Thioredoxin + CDP (R02024, EC 1.17.4.1). Catalysed by ribonucleoside-diphosphate reductase alpha chain: VV1244; ribonucleoside-diphosphate reductase beta chain: VV1243.
Step 6: dCDP <=> dCTP. ATP + dCDP <=> ADP + dCTP (R02326, EC 2.7.4.6). Catalysed by nucleoside-diphosphate kinase: VV0763.
Step 7: New starting compound: UDP <=> dUDP. dUDP + Thioredoxin disulfide + H2O <=> Thioredoxin + UDP (R02018, EC 1.17.4.1). Catalysed by ribonucleoside-diphosphate reductase alpha chain: VV1244; ribonucleoside-diphosphate reductase beta chain: VV1243.
Step 8: dUDP <=> dUTP. ATP + dUDP <=> ADP + dUTP (R02331, EC 2.7.4.6). Catalysed by nucleoside-diphosphate kinase: VV0763.

Gluconeogenesis, oxaloacetate => fructose-6P (module M00003, complete in this genome):
Step 1: Oxaloacetate <=> Phosphoenolpyruvate. ATP + Oxaloacetate <=> ADP + Phosphoenolpyruvate + CO2 (R00341, EC 4.1.1.49). Catalysed by phosphoenolpyruvate carboxykinase (ATP): VV0207.
Step 2: Phosphoenolpyruvate <=> 2-Phospho-D-glycerate. 2-Phospho-D-glycerate <=> Phosphoenolpyruvate + H2O (R00658, EC 4.2.1.11). Catalysed by enolase 1/2/3: VV2818.
Step 3: 2-Phospho-D-glycerate <=> 3-Phospho-D-glycerate (R01518, EC 5.4.2.12). Catalysed by 2,3-bisphosphoglycerate-independent phosphoglycerate mutase: VV3082.
Step 4: 3-Phospho-D-glycerate <=> 3-Phospho-D-glyceroyl phosphate. ATP + 3-Phospho-D-glycerate <=> ADP + 3-Phospho-D-glyceroyl phosphate (R01512, EC 2.7.2.3). Catalysed by phosphoglycerate kinase: VV2858.
Step 5: 3-Phospho-D-glyceroyl phosphate <=> D-Glyceraldehyde 3-phosphate. D-Glyceraldehyde 3-phosphate + Orthophosphate + NAD+ <=> 3-Phospho-D-glyceroyl phosphate + NADH + H+ (R01061, EC 1.2.1.12). Catalysed by glyceraldehyde 3-phosphate dehydrogenase (phosphorylating): VV1147, VVA1232.
Step 6: D-Glyceraldehyde 3-phosphate <=> Glycerone phosphate (R01015, EC 5.3.1.1). Catalysed by triosephosphate isomerase (TIM): VV3025.
Step 7: Glycerone phosphate + D-Glyceraldehyde 3-phosphate <=> D-Fructose 1,6-bisphosphate. D-Fructose 1,6-bisphosphate <=> Glycerone phosphate + D-Glyceraldehyde 3-phosphate (R01068, EC 4.1.2.13). Catalysed by fructose-bisphosphate aldolase, class II: VV2857.
Step 8: D-Fructose 1,6-bisphosphate <=> D-Fructose 6-phosphate. D-Fructose 1,6-bisphosphate + H2O <=> D-Fructose 6-phosphate + Orthophosphate (R00762, EC 3.1.3.11). Catalysed by fructose-1,6-bisphosphatase II: VV3020; fructose-1,6-bisphosphatase I: VV0434.

Ubiquinone biosynthesis, O2-independent, prokaryotes, chorismate (+ polyprenyl-PP) => ubiquinol (module M00989, complete in this genome):
Step 1: Chorismate <=> 4-Hydroxybenzoate. Reaction R01302 (VV0120), as in step 1 of module M00117.
Step 2: 4-Hydroxybenzoate + all-trans-Polyprenyl diphosphate <=> 4-Hydroxy-3-polyprenylbenzoate. Reaction R05000 (VV0121), as in step 2 of module M00117.
Step 3: 4-Hydroxy-3-polyprenylbenzoate <=> 2-Polyprenylphenol. Reaction R04985 (VV3179, VV0436), as in step 3 of module M00117.
Step 4: 2-Polyprenylphenol <=> 2-Polyprenyl-6-hydroxyphenol. 2-Polyprenylphenol + Prephenate + Acceptor <=> 2-Polyprenyl-6-hydroxyphenol + Phenylpyruvate + CO2 + Reduced acceptor (R13439, EC 1.97.1.15). Catalysed by 2-(all-trans-polyprenyl)phenol 6-hydroxylase (prephenate) UbiU: VV2691; 2-(all-trans-polyprenyl)phenol 6-hydroxylase (prephenate) UbiV: VV2692.
Step 5: 2-Polyprenyl-6-hydroxyphenol <=> 2-Polyprenyl-6-methoxyphenol. Reaction R08769 (VV1246), as in step 5 of module M00117.
Step 6: 2-Polyprenyl-6-methoxyphenol <=> 2-Methoxy-6-all-trans-polyprenyl-1,4-benzoquinol. 2-Polyprenyl-6-methoxyphenol + Prephenate + Acceptor <=> 2-Methoxy-6-all-trans-polyprenyl-1,4-benzoquinol + Phenylpyruvate + CO2 + Reduced acceptor (R13440, EC 1.97.1.15). Catalysed by 2-(all-trans-polyprenyl)phenol 6-hydroxylase (prephenate) UbiU: VV2691; 2-(all-trans-polyprenyl)phenol 6-hydroxylase (prephenate) UbiV: VV2692.
Step 7: 2-Methoxy-6-all-trans-polyprenyl-1,4-benzoquinol <=> 5-Methoxy-2-methyl-3-(all-trans-polyprenyl)benzene-1,4-diol. Reaction R09737 (VV0177), as in step 7 of module M00117.
Step 8: 5-Methoxy-2-methyl-3-(all-trans-polyprenyl)benzene-1,4-diol <=> 3-Demethylubiquinol. 5-Methoxy-2-methyl-3-(all-trans-polyprenyl)benzene-1,4-diol + Prephenate + Acceptor <=> 3-Demethylubiquinol + Phenylpyruvate + CO2 + Reduced acceptor (R13441, EC 1.97.1.15). Catalysed by 2-(all-trans-polyprenyl)phenol 6-hydroxylase (prephenate) UbiU: VV2691; 2-(all-trans-polyprenyl)phenol 6-hydroxylase (prephenate) UbiV: VV2692.
Step 9: 3-Demethylubiquinol <=> Ubiquinol. Reaction R12657 (VV1246), as in step 9 of module M00117.

PreQ1 biosynthesis, GTP => 7-Aminomethyl-7-deazaguanine (module M00988, complete in this genome):
Step 1: GTP <=> Formamidopyrimidine nucleoside triphosphate. Reaction R00428 (VVA1092), as in step 1 of module M00126.
Step 2: Formamidopyrimidine nucleoside triphosphate <=> 2,5-Diaminopyrimidine nucleoside triphosphate. Reaction R05046 (VVA1092), as in step 2 of module M00126.
Step 3: 2,5-Diaminopyrimidine nucleoside triphosphate <=> 2,5-Diamino-6-(5'-triphosphoryl-3',4'-trihydroxy-2'-oxopentyl)-amino-4-oxopyrimidine. Reaction R05048 (VVA1092), as in step 3 of module M00126.
Step 4: 2,5-Diamino-6-(5'-triphosphoryl-3',4'-trihydroxy-2'-oxopentyl)-amino-4-oxopyrimidine <=> 7,8-Dihydroneopterin 3'-triphosphate. Reaction R04639 (VVA1092), as in step 4 of module M00126.
Step 5: 7,8-Dihydroneopterin 3'-triphosphate <=> 6-Carboxy-5,6,7,8-tetrahydropterin. 7,8-Dihydroneopterin 3'-triphosphate + H2O <=> 6-Carboxy-5,6,7,8-tetrahydropterin + Acetaldehyde + Triphosphate (R09959, EC 4.1.2.50). Catalysed by 6-pyruvoyltetrahydropterin/6-carboxytetrahydropterin synthase: VV2088.
Step 6: 6-Carboxy-5,6,7,8-tetrahydropterin <=> 7-Carboxy-7-carbaguanine. 6-Carboxy-5,6,7,8-tetrahydropterin <=> 7-Carboxy-7-carbaguanine + Ammonia (R10002, EC 4.3.99.3). Catalysed by 7-carboxy-7-deazaguanine synthase: VV1540.
Step 7: 7-Carboxy-7-carbaguanine <=> 7-Cyano-7-carbaguanine. 2 ATP + Ammonia + 7-Carboxy-7-carbaguanine <=> 2 AMP + 2 Diphosphate + 7-Cyano-7-carbaguanine (R09978, EC 6.3.4.20). Catalysed by 7-cyano-7-deazaguanine synthase: VV1541.
Step 8: 7-Cyano-7-carbaguanine <=> 7-Aminomethyl-7-carbaguanine. 7-Aminomethyl-7-carbaguanine + 2 NADP+ <=> 7-Cyano-7-carbaguanine + 2 NADPH + 2 H+ (R07605, EC 1.7.1.13). Catalysed by 7-cyano-7-deazaguanine reductase: VV0887.

Methylcitrate cycle (module M00982, complete in this genome):
Step 1: Oxaloacetate + Propanoyl-CoA <=> 2-Methylcitrate. 2-Methylcitrate + CoA <=> Propanoyl-CoA + Oxaloacetate + H2O (R00931, EC 2.3.3.5). Catalysed by 2-methylcitrate synthase: VV1530.
Step 2: 2-Methylcitrate <=> 2-Methyl-trans-aconitate. 2-Methylcitrate <=> 2-Methyl-trans-aconitate + H2O (R11263, EC 4.2.1.117). Catalysed by 2-methylcitrate dehydratase (2-methyl-trans-aconitate forming): VV1531.
Step 3: 2-Methyl-trans-aconitate <=> (Z)-But-2-ene-1,2,3-tricarboxylate (R11264, EC 5.3.3.-). Catalysed by 2-methylaconitate isomerase: VV1532.
Step 4: (Z)-But-2-ene-1,2,3-tricarboxylate <=> (2S,3R)-3-Hydroxybutane-1,2,3-tricarboxylate. (2S,3R)-3-Hydroxybutane-1,2,3-tricarboxylate <=> (Z)-But-2-ene-1,2,3-tricarboxylate + H2O (R04425, EC 4.2.1.99). Catalysed by aconitate hydratase 2 / 2-methylisocitrate dehydratase: VV2753.
Step 5: (2S,3R)-3-Hydroxybutane-1,2,3-tricarboxylate <=> Succinate. (2S,3R)-3-Hydroxybutane-1,2,3-tricarboxylate <=> Pyruvate + Succinate (R00409, EC 4.1.3.30). Catalysed by isocitrate/methylisocitrate lyase: VV0742; methylisocitrate lyase: VV1529.
Step 6: Succinate <=> Fumarate. Reaction R02164 (VV1030, VV1031, VV1028, VV1029, VV3097, VV3098, VV3099, VV3100), as in step 8 of module M00009.
Step 7: Fumarate <=> (S)-Malate. Reaction R01082 (VV2079), as in step 9 of module M00009.
Step 8: (S)-Malate <=> Oxaloacetate. Reaction R00342 (VV0467), as in step 10 of module M00009.

Shikimate pathway, phosphoenolpyruvate + erythrose-4P => chorismate (module M00022, complete in this genome):
Step 1: Phosphoenolpyruvate + D-Erythrose 4-phosphate <=> 2-Dehydro-3-deoxy-D-arabino-heptonate 7-phosphate. Phosphoenolpyruvate + D-Erythrose 4-phosphate + H2O <=> 2-Dehydro-3-deoxy-D-arabino-heptonate 7-phosphate + Orthophosphate (R01826, EC 2.5.1.54). Catalysed by 3-deoxy-7-phosphoheptulonate synthase: VV0701, VV1637, VVA1106, VVA1298.
Step 2: 2-Dehydro-3-deoxy-D-arabino-heptonate 7-phosphate <=> 3-Dehydroquinate. 2-Dehydro-3-deoxy-D-arabino-heptonate 7-phosphate <=> 3-Dehydroquinate + Orthophosphate (R03083, EC 4.2.3.4). Catalysed by 3-dehydroquinate synthase: VV2988.
Step 3: 3-Dehydroquinate <=> 3-Dehydroshikimate. 3-Dehydroquinate <=> 3-Dehydroshikimate + H2O (R03084, EC 4.2.1.10). Catalysed by 3-dehydroquinate dehydratase II: VV3134.
Step 4: 3-Dehydroshikimate <=> Shikimate. Shikimate + NADP+ <=> 3-Dehydroshikimate + NADPH + H+ (R02413, EC 1.1.1.25). Catalysed by shikimate dehydrogenase: VV3215.
Step 5: Shikimate <=> Shikimate 3-phosphate. ATP + Shikimate <=> ADP + Shikimate 3-phosphate (R02412, EC 2.7.1.71). Catalysed by shikimate kinase: VV2989.
Step 6: Shikimate 3-phosphate <=> 5-O-(1-Carboxyvinyl)-3-phosphoshikimate. Phosphoenolpyruvate + Shikimate 3-phosphate <=> Orthophosphate + 5-O-(1-Carboxyvinyl)-3-phosphoshikimate (R03460, EC 2.5.1.19). Catalysed by 3-phosphoshikimate 1-carboxyvinyltransferase: VV2318.
Step 7: 5-O-(1-Carboxyvinyl)-3-phosphoshikimate <=> Chorismate. 5-O-(1-Carboxyvinyl)-3-phosphoshikimate <=> Chorismate + Orthophosphate (R01714, EC 4.2.3.5). Catalysed by chorismate synthase: VV2434.

Pyridoxal phosphate biosynthesis, erythrose-4P => pyridoxal-P (module M00124, complete in this genome):
Step 1: D-Erythrose 4-phosphate <=> 4-Phospho-D-erythronate. D-Erythrose 4-phosphate + NAD+ + H2O <=> 4-Phospho-D-erythronate + NADH + H+ (R01825, EC 1.2.1.72). Catalysed by D-erythrose 4-phosphate dehydrogenase: VV2859.
Step 2: 4-Phospho-D-erythronate <=> 2-Oxo-3-hydroxy-4-phosphobutanoate. 4-Phospho-D-erythronate + NAD+ <=> 2-Oxo-3-hydroxy-4-phosphobutanoate + NADH + H+ (R04210, EC 1.1.1.290). Catalysed by erythronate-4-phosphate dehydrogenase: VV2428.
Step 3: 2-Oxo-3-hydroxy-4-phosphobutanoate <=> O-Phospho-4-hydroxy-L-threonine. O-Phospho-4-hydroxy-L-threonine + 2-Oxoglutarate <=> 2-Oxo-3-hydroxy-4-phosphobutanoate + L-Glutamate (R05085, EC 2.6.1.52). Catalysed by phosphoserine aminotransferase: VV1451.
Step 4: O-Phospho-4-hydroxy-L-threonine <=> 2-Amino-3-oxo-4-phosphonooxybutyrate. O-Phospho-4-hydroxy-L-threonine + NAD+ <=> 2-Amino-3-oxo-4-phosphonooxybutyrate + NADH + H+ (R05681, EC 1.1.1.262). Catalysed by 4-hydroxythreonine-4-phosphate dehydrogenase: VV0479.
Step 5: 2-Amino-3-oxo-4-phosphonooxybutyrate <=> 3-Amino-2-oxopropyl phosphate. 2-Amino-3-oxo-4-phosphonooxybutyrate <=> 3-Amino-2-oxopropyl phosphate + CO2 (R07406, EC 1.1.1.262). Catalysed by 4-hydroxythreonine-4-phosphate dehydrogenase: VV0479.
Step 6: 3-Amino-2-oxopropyl phosphate <=> Pyridoxine phosphate. 3-Amino-2-oxopropyl phosphate + 1-Deoxy-D-xylulose 5-phosphate <=> Pyridoxine phosphate + Orthophosphate + 2 H2O (R05838, EC 2.6.99.2). Catalysed by pyridoxine 5-phosphate synthase: VV2828.
Step 7: Pyridoxine phosphate <=> Pyridoxal phosphate. Pyridoxine phosphate + Oxygen <=> Hydrogen peroxide + Pyridoxal phosphate (R00278, EC 1.4.3.5). Catalysed by pyridoxamine 5'-phosphate oxidase: VVA1648.

UDP-MurNAc biosynthesis, Fru-6P => UDP-MurNAc (module M00995, complete in this genome):
Step 1: D-Fructose 6-phosphate <=> D-Glucosamine 6-phosphate. L-Glutamine + D-Fructose 6-phosphate <=> L-Glutamate + D-Glucosamine 6-phosphate (R00768, EC 2.6.1.16). Catalysed by glutamine---fructose-6-phosphate transaminase (isomerizing): VV0502.
Step 2: D-Glucosamine 6-phosphate <=> alpha-D-Glucosamine 1-phosphate. alpha-D-Glucosamine 1-phosphate <=> D-Glucosamine 6-phosphate (R02060, EC 5.4.2.10). Catalysed by phosphoglucosamine mutase: VV2713.
Step 3: alpha-D-Glucosamine 1-phosphate <=> N-Acetyl-alpha-D-glucosamine 1-phosphate. Acetyl-CoA + alpha-D-Glucosamine 1-phosphate <=> CoA + N-Acetyl-alpha-D-glucosamine 1-phosphate (R05332, EC 2.3.1.157). Catalysed by bifunctional UDP-N-acetylglucosamine pyrophosphorylase / glucosamine-1-phosphate N-acetyltransferase: VV3249.
Step 4: N-Acetyl-alpha-D-glucosamine 1-phosphate <=> UDP-N-acetyl-alpha-D-glucosamine. UTP + N-Acetyl-alpha-D-glucosamine 1-phosphate <=> Diphosphate + UDP-N-acetyl-alpha-D-glucosamine (R00416, EC 2.7.7.23). Catalysed by bifunctional UDP-N-acetylglucosamine pyrophosphorylase / glucosamine-1-phosphate N-acetyltransferase: VV3249.
Step 5: UDP-N-acetyl-alpha-D-glucosamine <=> UDP-N-acetyl-3-(1-carboxyvinyl)-D-glucosamine. Phosphoenolpyruvate + UDP-N-acetyl-alpha-D-glucosamine <=> UDP-N-acetyl-3-(1-carboxyvinyl)-D-glucosamine + Orthophosphate (R00660, EC 2.5.1.7). Catalysed by UDP-N-acetylglucosamine 1-carboxyvinyltransferase: VV0461.
Step 6: UDP-N-acetyl-3-(1-carboxyvinyl)-D-glucosamine <=> UDP-N-acetylmuramate. UDP-N-acetylmuramate + NAD+ <=> UDP-N-acetyl-3-(1-carboxyvinyl)-D-glucosamine + NADH + H+ (R03191, EC 1.3.1.98). Catalysed by UDP-N-acetylmuramate dehydrogenase: VV3170. Alternatively: UDP-N-acetylmuramate + NADP+ <=> UDP-N-acetyl-3-(1-carboxyvinyl)-D-glucosamine + NADPH + H+ (R03192, EC 1.3.1.98). Catalysed by UDP-N-acetylmuramate dehydrogenase: VV3170.

CMP-8eLeg5Ac7Ac biosynthesis, UDP-GlcNAc => CMP-8eLeg5Ac7Ac (module M01008, complete in this genome):
Step 1: UDP-N-acetyl-alpha-D-glucosamine <=> UDP-2-acetamido-2,6-dideoxy-beta-L-arabino-hexos-4-ulose. UDP-N-acetyl-alpha-D-glucosamine <=> UDP-2-acetamido-2,6-dideoxy-beta-L-arabino-hexos-4-ulose + H2O (R09697, EC 4.2.1.115). Catalysed by UDP-N-acetylglucosamine 4,6-dehydratase: VV0309.
Step 2: UDP-2-acetamido-2,6-dideoxy-beta-L-arabino-hexos-4-ulose <=> UDP-4-amino-4,6-dideoxy-N-acetyl-beta-L-idosamine. UDP-2-acetamido-2,6-dideoxy-beta-L-arabino-hexos-4-ulose + L-Glutamate <=> UDP-4-amino-4,6-dideoxy-N-acetyl-beta-L-idosamine + 2-Oxoglutarate (R12606, EC 2.6.1.-). Catalysed by UDP-4-amino-4,6-dideoxy-N-acetyl-beta-L-idosamine transaminase / UDP-N-acetylbacillosamine transaminase: VV0310.
Step 3: UDP-4-amino-4,6-dideoxy-N-acetyl-beta-L-idosamine <=> UDP-2,4-diacetamido-2,4,6-trideoxy-beta-L-idose. UDP-4-amino-4,6-dideoxy-N-acetyl-beta-L-idosamine + Acetyl-CoA <=> UDP-2,4-diacetamido-2,4,6-trideoxy-beta-L-idose + CoA (R12561, EC 2.3.1.-). Catalysed by UDP-4-amino-4,6-dideoxy-N-acetyl-beta-L-idosamine acetyltransferase: VV0313.
Step 4: UDP-2,4-diacetamido-2,4,6-trideoxy-beta-L-idose <=> UDP-2,4-diacetamido-2,4,6-trideoxy-beta-L-gulose (R12563, EC 5.1.3.-). Catalysed by UDP-2,4-diacetamido-2,4,6-trideoxy-beta-L-idose 2-epimerase: VV0311.
Step 5: UDP-2,4-diacetamido-2,4,6-trideoxy-beta-L-gulose <=> 2,4-Diacetamido-2,4,6-trideoxy-beta-L-gulose. UDP-2,4-diacetamido-2,4,6-trideoxy-beta-L-gulose + H2O <=> 2,4-Diacetamido-2,4,6-trideoxy-beta-L-gulose + UDP (R12564, EC 3.6.1.-). Catalysed by UDP-2,4-diacetamido-2,4,6-trideoxy-beta-L-gulopyranose hydrolase / UDP-2-acetamido-4-(D-alanylamino)-2,4,6-trideoxy-alpha-D-mannopyranose hydrolase: VV0314.
Step 6: 2,4-Diacetamido-2,4,6-trideoxy-beta-L-gulose <=> 5,7-Diacetamido-3,5,7,9-tetradeoxy-L-glycero-D-galacto-non-2-ulosonic acid. 2,4-Diacetamido-2,4,6-trideoxy-beta-L-gulose + Phosphoenolpyruvate + H2O <=> 5,7-Diacetamido-3,5,7,9-tetradeoxy-L-glycero-D-galacto-non-2-ulosonic acid + Orthophosphate (R12565, EC 2.5.1.-). Catalysed by 2,4-diacetamido-2,4,6-trideoxy-beta-L-gulose transferase: VV0312.
Step 7: 5,7-Diacetamido-3,5,7,9-tetradeoxy-L-glycero-D-galacto-non-2-ulosonic acid <=> CMP-5,7-diacetamido-3,5,7,9-tetradeoxy-L-glycero-D-galacto-non-2-ulosonic acid. CTP + 5,7-Diacetamido-3,5,7,9-tetradeoxy-L-glycero-D-galacto-non-2-ulosonic acid <=> CMP-5,7-diacetamido-3,5,7,9-tetradeoxy-L-glycero-D-galacto-non-2-ulosonic acid + Diphosphate (R12568, EC 2.7.7.-). Catalysed by N,N'-diacetyl-8-epilegionaminate cytidylyltransferase: VV0316.

Tryptophan biosynthesis, chorismate => tryptophan (module M00023, complete in this genome):
Step 1: Chorismate <=> Anthranilate. Chorismate + Ammonia <=> Anthranilate + Pyruvate + H2O (R00985, EC 4.1.3.27). Catalysed by anthranilate synthase component I: VV1221; anthranilate synthase component II: VV1220. Alternatively: Chorismate + L-Glutamine <=> Anthranilate + Pyruvate + L-Glutamate (R00986, EC 4.1.3.27). Catalysed by anthranilate synthase component I: VV1221; anthranilate synthase component II: VV1220.
Step 2: Anthranilate <=> N-(5-Phospho-D-ribosyl)anthranilate. N-(5-Phospho-D-ribosyl)anthranilate + Diphosphate <=> Anthranilate + 5-Phospho-alpha-D-ribose 1-diphosphate (R01073, EC 2.4.2.18). Catalysed by anthranilate phosphoribosyltransferase: VV1219.
Step 3: N-(5-Phospho-D-ribosyl)anthranilate <=> 1-(2-Carboxyphenylamino)-1-deoxy-D-ribulose 5-phosphate (R03509, EC 5.3.1.24). Catalysed by indole-3-glycerol phosphate synthase / phosphoribosylanthranilate isomerase: VV1218.
Step 4: 1-(2-Carboxyphenylamino)-1-deoxy-D-ribulose 5-phosphate <=> Indoleglycerol phosphate. 1-(2-Carboxyphenylamino)-1-deoxy-D-ribulose 5-phosphate <=> Indoleglycerol phosphate + CO2 + H2O (R03508, EC 4.1.1.48). Catalysed by indole-3-glycerol phosphate synthase / phosphoribosylanthranilate isomerase: VV1218.
Step 5: Indoleglycerol phosphate <=> L-Tryptophan. L-Serine + Indoleglycerol phosphate <=> L-Tryptophan + D-Glyceraldehyde 3-phosphate + H2O (R02722, EC 4.2.1.20). Catalysed by tryptophan synthase alpha chain: VV1216; tryptophan synthase beta chain: VV1217.

De novo pyrimidine biosynthesis, glutamine (+ PRPP) => UMP (module M00051, complete in this genome):
Step 1: L-Glutamine <=> Carbamoyl phosphate. 2 ATP + L-Glutamine + HCO3- + H2O <=> 2 ADP + Orthophosphate + L-Glutamate + Carbamoyl phosphate (R00575, EC 6.3.5.5). Catalysed by carbamoyl-phosphate synthase large subunit: VV0625; carbamoyl-phosphate synthase small subunit: VV0624.
Step 2: Carbamoyl phosphate <=> N-Carbamoyl-L-aspartate. Carbamoyl phosphate + L-Aspartate <=> Orthophosphate + N-Carbamoyl-L-aspartate (R01397, EC 2.1.3.2). Catalysed by aspartate carbamoyltransferase catalytic subunit: VV2920; aspartate carbamoyltransferase regulatory subunit: VV2921.
Step 3: N-Carbamoyl-L-aspartate <=> (S)-Dihydroorotate. (S)-Dihydroorotate + H2O <=> N-Carbamoyl-L-aspartate (R01993, EC 3.5.2.3). Catalysed by dihydroorotase: VVA0407.
Step 4: (S)-Dihydroorotate <=> Orotate. (S)-Dihydroorotate + Quinone <=> Orotate + Hydroquinone (R01868, EC 1.3.5.2). Catalysed by dihydroorotate dehydrogenase: VV1654.
Step 5: Orotate + 5-Phospho-alpha-D-ribose 1-diphosphate <=> Orotidine 5'-phosphate. Orotidine 5'-phosphate + Diphosphate <=> Orotate + 5-Phospho-alpha-D-ribose 1-diphosphate (R01870, EC 2.4.2.10). Catalysed by orotate phosphoribosyltransferase: VV0280.
Step 6: Orotidine 5'-phosphate <=> UMP. Orotidine 5'-phosphate <=> UMP + CO2 (R00965, EC 4.1.1.23). Catalysed by orotidine-5'-phosphate decarboxylase: VV1304.

Glyoxylate cycle (module M00012, complete in this genome):
Step 1: Acetyl-CoA + Oxaloacetate <=> Citrate. Reaction R00351 (VV1027, VV1530), as in step 1 of module M00009.
Step 2: Citrate <=> cis-Aconitate. Reaction R01325 (VV2753), as in step 2 of module M00009.
Step 3: cis-Aconitate <=> Isocitrate. Reaction R01900 (VV2753), as in step 2 of module M00009.
Step 4: Isocitrate <=> Glyoxylate. Isocitrate <=> Succinate + Glyoxylate (R00479, EC 4.1.3.1). Catalysed by isocitrate/methylisocitrate lyase: VV0742.
Step 5: Acetyl-CoA + Glyoxylate <=> (S)-Malate. (S)-Malate + CoA <=> Acetyl-CoA + H2O + Glyoxylate (R00472, EC 2.3.3.9). Catalysed by malate synthase: VV0741, VVA0459.
Step 6: (S)-Malate <=> Oxaloacetate. Reaction R00342 (VV0467), as in step 10 of module M00009.

Ornithine biosynthesis, glutamate => ornithine (module M00028, complete in this genome):
Step 1: L-Glutamate <=> N-Acetyl-L-glutamate. Acetyl-CoA + L-Glutamate <=> CoA + N-Acetyl-L-glutamate (R00259, EC 2.3.1.1). Catalysed by argininosuccinate lyase / amino-acid N-acetyltransferase: VV2999; amino-acid N-acetyltransferase: VV2611; N-acetylglutamate synthase: VVA1340.
Step 2: N-Acetyl-L-glutamate <=> N-Acetyl-L-glutamate 5-phosphate. ATP + N-Acetyl-L-glutamate <=> ADP + N-Acetyl-L-glutamate 5-phosphate (R02649, EC 2.7.2.8). Catalysed by acetylglutamate kinase: VV3001.
Step 3: N-Acetyl-L-glutamate 5-phosphate <=> N-Acetyl-L-glutamate 5-semialdehyde. N-Acetyl-L-glutamate 5-semialdehyde + Orthophosphate + NADP+ <=> N-Acetyl-L-glutamate 5-phosphate + NADPH + H+ (R03443, EC 1.2.1.38). Catalysed by N-acetyl-gamma-glutamyl-phosphate reductase: VV3002.
Step 4: N-Acetyl-L-glutamate 5-semialdehyde <=> N-Acetylornithine. N-Acetylornithine + 2-Oxoglutarate <=> N-Acetyl-L-glutamate 5-semialdehyde + L-Glutamate (R02283, EC 2.6.1.11). Catalysed by acetylornithine/N-succinyldiaminopimelate aminotransferase: VV3054.
Step 5: N-Acetylornithine <=> L-Ornithine. N-Acetylornithine + H2O <=> Acetate + L-Ornithine (R00669, EC 3.5.1.16). Catalysed by acetylornithine deacetylase: VV3003.

Guanine ribonucleotide biosynthesis, IMP => GDP,GTP (module M00050, complete in this genome):
Step 1: IMP <=> Xanthosine 5'-phosphate. IMP + NAD+ + H2O <=> Xanthosine 5'-phosphate + NADH + H+ (R01130, EC 1.1.1.205). Catalysed by IMP dehydrogenase: VV0775.
Step 2: Xanthosine 5'-phosphate <=> GMP. ATP + Xanthosine 5'-phosphate + Ammonia <=> AMP + Diphosphate + GMP (R01230, EC 6.3.5.2). Catalysed by GMP synthase (glutamine-hydrolysing): VV0776. Alternatively: ATP + Xanthosine 5'-phosphate + L-Glutamine + H2O <=> AMP + Diphosphate + GMP + L-Glutamate (R01231, EC 6.3.5.2). Catalysed by GMP synthase (glutamine-hydrolysing): VV0776.
Step 3: GMP <=> GDP. ATP + GMP <=> ADP + GDP (R00332, EC 2.7.4.8). Catalysed by guanylate kinase: VV0243.
Step 4: GDP <=> GTP. ATP + GDP <=> ADP + GTP (R00330, EC 2.7.4.6). Catalysed by nucleoside-diphosphate kinase: VV0763.

Pyrimidine ribonucleotide biosynthesis, UMP => UDP/UTP,CDP/CTP (module M00052, complete in this genome):
Step 1: UMP <=> UDP. ATP + UMP <=> ADP + UDP (R00158, EC 2.7.4.22). Catalysed by uridylate kinase: VV2555.
Step 2: UDP <=> UTP. ATP + UDP <=> ADP + UTP (R00156, EC 2.7.4.6). Catalysed by nucleoside-diphosphate kinase: VV0763.
Step 3: UTP <=> CTP. ATP + UTP + Ammonia <=> ADP + Orthophosphate + CTP (R00571, EC 6.3.4.2). Catalysed by CTP synthase: VV2819. Alternatively: ATP + UTP + L-Glutamine + H2O <=> ADP + Orthophosphate + CTP + L-Glutamate (R00573, EC 6.3.4.2). Catalysed by CTP synthase: VV2819.
Step 4: CTP <=> CDP. ATP + CDP <=> ADP + CTP (R00570, EC 2.7.4.6). Catalysed by nucleoside-diphosphate kinase: VV0763.

Glucuronate degradation, glucuronate => pyruvate + glyceraldehyde-3P (module M00061, complete in this genome):
Step 1: D-Glucuronate <=> D-Fructuronate (R01482, EC 5.3.1.12). Catalysed by glucuronate isomerase: VVA1594.
Step 2: D-Fructuronate <=> D-Mannonate. D-Mannonate + NAD+ <=> D-Fructuronate + NADH + H+ (R02454, EC 1.1.1.57). Catalysed by fructuronate reductase: VVA1593.
Step 3: D-Mannonate <=> 2-Dehydro-3-deoxy-D-gluconate. D-Mannonate <=> 2-Dehydro-3-deoxy-D-gluconate + H2O (R05606, EC 4.2.1.8). Catalysed by mannonate dehydratase: VVA1588.
Step 4: 2-Dehydro-3-deoxy-D-gluconate <=> 2-Dehydro-3-deoxy-6-phospho-D-gluconate. ATP + 2-Dehydro-3-deoxy-D-gluconate <=> ADP + 2-Dehydro-3-deoxy-6-phospho-D-gluconate (R01541, EC 2.7.1.45). Catalysed by 2-dehydro-3-deoxygluconokinase: VV0554, VVA1388, VVA1595.
Step 5: 2-Dehydro-3-deoxy-6-phospho-D-gluconate <=> Pyruvate + D-Glyceraldehyde 3-phosphate. 2-Dehydro-3-deoxy-6-phospho-D-gluconate <=> D-Glyceraldehyde 3-phosphate + Pyruvate (R05605, EC 4.1.2.14). Catalysed by 2-dehydro-3-deoxyphosphogluconate aldolase / (4S)-4-hydroxy-2-oxoglutarate aldolase: VV0062, VV0555, VVA1387, VVA1596.

ADP-LDmanHep biosynthesis, sedoheptulose-7P => ADP-LDmanHep (module M00064, complete in this genome):
Step 1: Sedoheptulose 7-phosphate <=> D-glycero-beta-D-manno-Heptose 7-phosphate (R05645, EC 5.3.1.28). Catalysed by D-sedoheptulose 7-phosphate isomerase: VV2518.
Step 2: D-glycero-beta-D-manno-Heptose 7-phosphate <=> D-glycero-beta-D-manno-Heptose 1,7-bisphosphate. ATP + D-glycero-beta-D-manno-Heptose 7-phosphate <=> ADP + D-glycero-beta-D-manno-Heptose 1,7-bisphosphate (R05646, EC 2.7.1.167). Catalysed by D-beta-D-heptose 7-phosphate kinase / D-beta-D-heptose 1-phosphate adenosyltransferase: VV0582.
Step 3: D-glycero-beta-D-manno-Heptose 1,7-bisphosphate <=> D-glycero-beta-D-manno-Heptose 1-phosphate. D-glycero-beta-D-manno-Heptose 1,7-bisphosphate + H2O <=> D-glycero-beta-D-manno-Heptose 1-phosphate + Orthophosphate (R05647, EC 3.1.3.82). Catalysed by D-glycero-D-manno-heptose 1,7-bisphosphate phosphatase: VV0893.
Step 4: D-glycero-beta-D-manno-Heptose 1-phosphate <=> ADP-D-glycero-beta-D-manno-heptose. ATP + D-glycero-beta-D-manno-Heptose 1-phosphate <=> Diphosphate + ADP-D-glycero-beta-D-manno-heptose (R05644, EC 2.7.7.70). Catalysed by D-beta-D-heptose 7-phosphate kinase / D-beta-D-heptose 1-phosphate adenosyltransferase: VV0582.
